Pathway: Sulfur cycle - Cuculus canorus (common cuckoo)
KEGG pathway cuca01320
Organism: Cuculus canorus (common cuckoo) (Eukaryotes > Animals > Birds > other Neoaves)
Derived from the reference map by orthology, which does not show that the pathway is active here.
Only part of this genome's gene assignments is listed here.
Class: Pathway map

## Reactions
* Sulfate => Adenylyl sulfate. ATP + Sulfate <=> Diphosphate + Adenylyl sulfate (R00529, EC 2.7.7.4). Catalysed by 3'-phosphoadenosine 5'-phosphosulfate synthase: PAPSS2 (104060047), PAPSS1 (104062866).
* Adenylyl sulfate => 3'-Phosphoadenylyl sulfate. ATP + Adenylyl sulfate <=> ADP + 3'-Phosphoadenylyl sulfate (R00509, EC 2.7.1.25). Catalysed by 3'-phosphoadenosine 5'-phosphosulfate synthase: PAPSS2, PAPSS1.
